One subsystem of iNpar (maureencarey/paradigm), a genome-scale metabolic model of an organism or community that the file does not name: 5 reactions and 2 genes.
The model file names no subsystems; reactions are grouped by the subsystem or pathway that their identifiers have in BiGG, VMH, KEGG or MetaCyc, so a group may be only a fragment of its pathway.

reaction | equation | compartment | EC | gene rule | PMID
Sodium transport out via ABC system | ATP [cytoplasm] + H2O [cytoplasm] + Sodium [cytoplasm] -> ADP [cytoplasm] + H+ [cytoplasm] + Sodium [extracellular] + Phosphate [cytoplasm] | several | 3.6.3.7, 3.6.3.15 | - | -
Acetyl-CoA synthetase | Acetate + ATP + CoA -> Acetyl-CoA + AMP + Diphosphate | cytoplasm | 6.2.1.1 | - | -
Acetyl-CoA carboxylase | Acetyl-CoA + ATP + Bicarbonate -> ADP + Malonyl CoA + Phosphate | cytoplasm | 6.4.1.2 | NEQG_02261 or NEQG_02262 | -
Pyruvate flavodoxin oxidoreductase | CoA + Flavodoxin (oxidized) - obsolete + H+ + Pyruvate -> Acetyl-CoA + CO2 + Flavodoxin (reduced) - obsolete | cytoplasm | 1.2.7.1, 1.2.7.- | - | -
Pyruvate dehydrogenase (lipoamide), mitochondrial irreversible | 2-(alpha-Hydroxyethyl)thiamine diphosphate + Lipoamide -> S-Acetyldihydrolipoamide + Thiamine diphosphate | cytoplasm | 1.2.4.1 | - | -

Genes: NEQG_02261, NEQG_02262

Subsystem: Pyruvate metabolism